Cardiolipin Biosynthesis CL(16:0/18:0/20:0/20:5(5Z,8Z,11Z,14Z,17Z)) (SMP0083615, PW084633)

Organism: Caenorhabditis elegans
Category: Metabolite Pathway / Metabolic

Reactions:
1. NADH + Dihydroxyacetone phosphate + Hydrogen Ion => NAD + Glycerol 3-phosphate; catalyst: Glycerol-3-phosphate dehydrogenase [NAD(+)], cytoplasmic (gpdh-2)
2. Palmityl-CoA + Glycerol 3-phosphate => Coenzyme A + LPA(16:0/0:0); catalyst: Probable glycerol-3-phosphate acyltransferase, mitochondrial (acl-6)
3. Stearoyl-CoA + LPA(16:0/0:0) => Coenzyme A + PA(16:0/18:0); catalyst: Putative 1-acyl-sn-glycerol-3-phosphate acyltransferase acl-1 (acl-1)
4. Transport: PA(16:0/18:0) [Mitochondrial Outer Membrane] => PA(16:0/18:0) [Mitochondrial Inner Membrane]
5. Cytidine triphosphate + PA(16:0/18:0) => CDP-DG(16:0/18:0) + Pyrophosphate; catalyst: Phosphatidate cytidylyltransferase (cdgs-1); EC 2.7.7.41
6. CDP-DG(16:0/18:0) + Glycerol 3-phosphate => Cytidine monophosphate + PGP(16:0/18:0); catalyst: CDP-diacylglycerol--glycerol-3-phosphate 3-phosphatidyltransferase (pgs-1); EC 2.7.8.5
7. Water + PGP(16:0/18:0) => PG(16:0/18:0) + Phosphate; catalyst: Uncharacterized protein (F13D11.3)
8. CDP-DG(20:0/20:5(5Z,8Z,11Z,14Z,17Z)) + PG(16:0/18:0) => Cytidine monophosphate + CL(16:0/18:0/20:0/20:5(5Z,8Z,11Z,14Z,17Z)); catalyst: Probable cardiolipin synthase (CMP-forming) (crls-1)

Linked pathways:
Glycolysis via Dihydroxyacetone phosphate

Proteins:
Probable glycerol-3-phosphate dehydrogenase 2 (gpdh-2, P34517); Probable cardiolipin synthase (CMP-forming) (crls-1, O01916); Uncharacterized protein (F13D11.3, Q19388); CDP-diacylglycerol--glycerol-3-phosphate 3-phosphatidyltransferase (pgs-1, Q9BL79); Phosphatidate cytidylyltransferase (cdgs-1, P53439); Putative 1-acyl-sn-glycerol-3-phosphate acyltransferase acl-1 (acl-1, Q93841); Probable glycerol-3-phosphate acyltransferase, mitochondrial (acl-6, Q22949)

Metabolites:
CDP-DG(16:0/18:0); CDP-DG(20:0/20:5(5Z,8Z,11Z,14Z,17Z)); CL(16:0/18:0/20:0/20:5(5Z,8Z,11Z,14Z,17Z)); Coenzyme A; Cytidine monophosphate; Cytidine triphosphate; Dihydroxyacetone phosphate; Glycerol 3-phosphate; Hydrogen Ion; LPA(16:0/0:0); NAD; NADH; PA(16:0/18:0); PG(16:0/18:0); PGP(16:0/18:0); Palmityl-CoA; Phosphate; Pyrophosphate; Stearoyl-CoA; Water

Summary:
Cardiolipin (CL) is an important component of the inner mitochondrial membrane where it constitutes about 20% of the total lipid composition. It is essential for the optimal function of numerous enzymes that are involved in mitochondrial energy metabolism (Wikipedia). Cardiolipin biosynthesis occurs mainly in the mitochondria, but there also exists an alternative synthesis route for CDP-diacylglycerol that takes place in the endoplasmic reticulum. This second route may supplement this pathway. All membrane-localized enzymes are coloured dark green in the image. First, dihydroxyacetone phosphate (or glycerone phosphate) from glycolysis is used by the cytosolic enzyme glycerol-3-phosphate dehydrogenase [NAD(+)] to synthesize sn-glycerol 3-phosphate. Second, the mitochondrial outer membrane enzyme glycerol-3-phosphate acyltransferase esterifies an acyl-group to the sn-1 position of sn-glycerol 3-phosphate to form 1-acyl-sn-glycerol 3-phosphate (lysophosphatidic acid or LPA). Third, the enzyme 1-acyl-sn-glycerol-3-phosphate acyltransferase converts LPA into phosphatidic acid (PA or 1,2-diacyl-sn-glycerol 3-phosphate) by esterifying an acyl-group to the sn-2 position of the glycerol backbone. PA is then transferred to the inner mitochondrial membrane to continue cardiolipin synthesis. Fourth, magnesium-dependent phosphatidate cytidylyltransferase catalyzes the conversion of PA into CDP-diacylglycerol. Fifth, CDP-diacylglycerol--glycerol-3-phosphate 3-phosphatidyltransferase synthesizes phosphatidylglycerophosphate (PGP). Sixth, phosphatidylglycerophosphatase and protein-tyrosine phosphatase dephosphorylates PGP to form phosphatidylglycerol (PG). Last, cardiolipin synthase catalyzes the synthesis of cardiolipin by transferring a phosphatidyl group from a second CDP-diacylglycerol to PG.

References:
PMID 22409430, PMID 28978773, PMID 26121959, PMID 7906398, PMID 9851916, PMID 24449268